Transport, Extracellular in Homo sapiens
Subsystem of IEC1907 (opencobra/cobratoolbox), a genome-scale metabolic model of Homo sapiens. It holds 50 reactions and 6 genes.
The model file names no subsystems; reactions are grouped by the subsystem or pathway that their identifiers have in BiGG, VMH, KEGG or MetaCyc, so a group may be only a fragment of its pathway.

reaction | equation | compartment | EC | gene rule | PMID
CBLTDe: release of B12 by simple diffusion | Adenosylcobalamin [cytosol] => Adenosylcobalamin [extracellular space] | several | - | - | -
CHOLABCAet: efflux of Cholesterol into the lymph | H2O [cytosol] + ATP(4-) [cytosol] + cholesterol [cytosol] => H+ [cytosol] + ADP [cytosol] + phosphate [cytosol] + cholesterol [extracellular space] | several | - | ABCA1 | -
LYSt5r: L-lysine transport via diffusion | L-lysinium(1+) [extracellular space] <=> L-lysinium(1+) [cytosol] | several | - | SLC7A1 | -
MTHFTe: transport of THF into the protal blood | 5-Methyltetrahydrofolate [cytosol] => 5-Methyltetrahydrofolate [extracellular space] | several | - | - | -
ORNt: ornithine transport via diffusion (extracellular to periplasm) | Ornithine [extracellular space] <=> Ornithine [cytosol] | several | - | SLC7A1 | -
THMATPe: thiamine exit from the neterocytes | H2O [cytosol] + ATP(4-) [cytosol] + Thiamin [cytosol] => H+ [cytosol] + ADP [cytosol] + phosphate [cytosol] + Thiamin [extracellular space] | several | - | - | -
VITD3Te: release of vitamin D into lymph | calciol [cytosol] <=> calciol [extracellular space] | several | - | - | -
VITEtl: efflux of alpha-Tocopherol into the lyphatics in chylomicrons | H2O [cytosol] + ATP(4-) [cytosol] + (+)-alpha-tocopherol [cytosol] => H+ [cytosol] + ADP [cytosol] + phosphate [cytosol] + (+)-alpha-tocopherol [extracellular space] | several | - | ABCA1 | -
VITKtl: transport of vit K into lymph | phylloquinone [cytosol] => phylloquinone [extracellular space] | several | - | - | -
ALAILELAT2tc: transport of L-Alanine into the cell and efflux of L-Isoleucine out of the cell by LAT2 on the basolateral surfaces of kidney and intestine. | L-alanine [extracellular space] + L-isoleucine [cytosol] => L-alanine [cytosol] + L-isoleucine [extracellular space] | several | - | SLC7A8 and SLC3A2 | -
ILEPHELAT2tc: transport of L-Isoleucine into the cell and efflux of L-Phenylalanine out of the cell by LAT2 on the basolateral surfaces of kidney and intestine. | L-isoleucine [extracellular space] + L-phenylalanine [cytosol] => L-isoleucine [cytosol] + L-phenylalanine [extracellular space] | several | - | SLC7A8 and SLC3A2 | -
ASNILELAT2tc: transport of L-Aaparagine into the cell and efflux of L-Isoleucine out of the cell by LAT2 on the basolateral surfaces of kidney and intestine. | L-isoleucine [cytosol] + L-asparagine [extracellular space] => L-asparagine [cytosol] + L-isoleucine [extracellular space] | several | - | SLC7A8 and SLC3A2 | -
LEUILELAT2tc: transport of L-Leucine into the cell and efflux of L-Isoleucine out of the cell by LAT2 on the basolateral surfaces of kidney and intestine. | L-isoleucine [cytosol] + L-leucine [extracellular space] <=> L-leucine [cytosol] + L-isoleucine [extracellular space] | several | - | SLC7A8 and SLC3A2 | -
PHEILELAT2tc: transport of L-Phenylalanine into the cell and efflux of L-Isoleucine out of the cell by LAT2 on the basolateral surfaces of kidney and intestine. | L-isoleucine [cytosol] + L-phenylalanine [extracellular space] <=> L-isoleucine [extracellular space] + L-phenylalanine [cytosol] | several | - | SLC7A8 and SLC3A2 | -
ALAPHELAT2tc: transport of L-Alanine into the cell and efflux of L-Phenylalanine out of the cell by LAT2 on the basolateral surfaces of kidney and intestine. | L-alanine [extracellular space] + L-phenylalanine [cytosol] => L-alanine [cytosol] + L-phenylalanine [extracellular space] | several | - | SLC7A8 and SLC3A2 | -
LEUPHELAT2tc: transport of L-Leucine into the cell and efflux of L-Phenylalanine out of the cell by LAT2 on the basolateral surfaces of kidney and intestine. | L-phenylalanine [cytosol] + L-leucine [extracellular space] <=> L-leucine [cytosol] + L-phenylalanine [extracellular space] | several | - | SLC7A8 and SLC3A2 | -
PHEyLATtc: transport of L-Phenylalanine by y+LAT1 or y+LAT2 transporters in small intestine and kidney | Sodium [extracellular space] + L-phenylalanine [extracellular space] + L-argininium(1+) [cytosol] => Sodium [cytosol] + L-phenylalanine [cytosol] + L-argininium(1+) [extracellular space] | several | - | (SLC7A7 or SLC7A6) and (SLC3A2) | -
ARGt5r: L-arginine transport via diffusion | L-argininium(1+) [extracellular space] <=> L-argininium(1+) [cytosol] | several | - | SLC7A1 | -
ALAyLATtc: transport of L-Alanine by y+LAT1 or y+LAT2 transporters in small intestine and kidney | Sodium [extracellular space] + L-alanine [extracellular space] + L-argininium(1+) [cytosol] => Sodium [cytosol] + L-alanine [cytosol] + L-argininium(1+) [extracellular space] | several | - | (SLC7A7 or SLC7A6) and (SLC3A2) | -
ALAyLATthc: transport of Alanine by y+LAT1 or y+LAT2 with co-transporter of h in small intestine and kidney | L-alanine [extracellular space] + L-argininium(1+) [cytosol] + H+ [extracellular space] => H+ [cytosol] + L-alanine [cytosol] + L-argininium(1+) [extracellular space] | several | - | (SLC7A7 or SLC7A6) and (SLC3A2) | -
GLNyLATtc: transport of L-Glutamine by y+LAT1 or y+LAT2 transporters in small intestine and kidney | Sodium [extracellular space] + L-glutamine [extracellular space] + L-argininium(1+) [cytosol] => Sodium [cytosol] + L-glutamine [cytosol] + L-argininium(1+) [extracellular space] | several | - | (SLC7A7 or SLC7A6) and (SLC3A2) | -
GLNyLATthc: transport of Glutamine by y+LAT1 or y+LAT2 with co-transporter of h in small intestine and kidney | L-glutamine [extracellular space] + L-argininium(1+) [cytosol] + H+ [extracellular space] => H+ [cytosol] + L-glutamine [cytosol] + L-argininium(1+) [extracellular space] | several | - | (SLC7A7 or SLC7A6) and (SLC3A2) | -
HISyLATtc: transport of L-Histidine by y+LAT1 or y+LAT2 transporters in small intestine and kidney | Sodium [extracellular space] + L-argininium(1+) [cytosol] + L-histidine [extracellular space] => Sodium [cytosol] + L-argininium(1+) [extracellular space] + L-histidine [cytosol] | several | - | (SLC7A7 or SLC7A6) and (SLC3A2) | -
HISCAT1: transport of L-Histidine by y+ transporter | L-histidine [cytosol] <=> L-histidine [extracellular space] | several | - | SLC7A1 | -
HISILELAT2tc: transport of L-Histidine into the cell and efflux of L-Isoleucine out of the cell by LAT2 on the basolateral surfaces of kidney and intestine. | L-isoleucine [cytosol] + L-histidine [extracellular space] => L-isoleucine [extracellular space] + L-histidine [cytosol] | several | - | SLC7A8 and SLC3A2 | -
HISPHELAT2tc: transport of L-Histidine into the cell and efflux of L-Phenylalanine out of the cell by LAT2 on the basolateral surfaces of kidney and intestine. | L-phenylalanine [cytosol] + L-histidine [extracellular space] => L-phenylalanine [extracellular space] + L-histidine [cytosol] | several | - | SLC7A8 and SLC3A2 | -
PHEyLATthc: transport of Phenylalanine by y+LAT1 or y+LAT2 with co-transporter of h in small intestine and kidney | L-phenylalanine [extracellular space] + L-argininium(1+) [cytosol] + H+ [extracellular space] => H+ [cytosol] + L-phenylalanine [cytosol] + L-argininium(1+) [extracellular space] | several | - | (SLC7A7 or SLC7A6) and (SLC3A2) | -
ASNPHELAT2tc: transport of L-Asparagine into the cell and efflux of L-Phenylalanine out of the cell by LAT2 on the basolateral surfaces of kidney and intestine. | L-phenylalanine [cytosol] + L-asparagine [extracellular space] => L-asparagine [cytosol] + L-phenylalanine [extracellular space] | several | - | SLC7A8 and SLC3A2 | -
CYSPHELAT2tc: transport of L-Cysteine into the cell and efflux of L-Phenylalanine out of the cell by LAT2 on the basolateral surfaces of kidney and intestine. | L-cysteine [extracellular space] + L-phenylalanine [cytosol] => L-cysteine [cytosol] + L-phenylalanine [extracellular space] | several | - | SLC7A8 and SLC3A2 | -
CYSGLYex: L-cysteine/glycine exchanger | L-cysteine [cytosol] + Glycine [extracellular space] => L-cysteine [extracellular space] + Glycine [cytosol] | several | - | SLC7A8 and SLC3A2 | -
CYSILELAT2tc: transport of L-Cysteine into the cell and efflux of L-Isoleucine out of the cell by LAT2 on the basolateral surfaces of kidney and intestine. | L-cysteine [extracellular space] + L-isoleucine [cytosol] => L-cysteine [cytosol] + L-isoleucine [extracellular space] | several | - | SLC7A8 and SLC3A2 | -
GLNPHELAT2tc: transport of L-Glutamine into the cell and efflux of L-Phenylalanine out of the cell by LAT2 on the basolateral surfaces of kidney and intestine. | L-glutamine [extracellular space] + L-phenylalanine [cytosol] => L-glutamine [cytosol] + L-phenylalanine [extracellular space] | several | - | SLC7A8 and SLC3A2 | -
METPHELAT2tc: transport of L-Methionine into the cell and efflux of L-Phenylalanine out of the cell by LAT2 on the basolateral surfaces of kidney and intestine. | L-phenylalanine [cytosol] + L-methionine [extracellular space] => L-phenylalanine [extracellular space] + L-methionine [cytosol] | several | - | SLC7A8 and SLC3A2 | -
SERPHELAT2tc: transport of L-Serine into the cell and efflux of L-Phenylalanine out of the cell by LAT2 on the basolateral surfaces of kidney and intestine. | L-phenylalanine [cytosol] + L-serine [extracellular space] => L-phenylalanine [extracellular space] + L-serine [cytosol] | several | - | SLC7A8 and SLC3A2 | -
THRPHELAT2tc: transport of L-Threonine into the cell and efflux of L-Phenylalanine out of the cell by LAT2 on the basolateral surfaces of kidney and intestine. | L-phenylalanine [cytosol] + L-threonine [extracellular space] => L-phenylalanine [extracellular space] + L-threonine [cytosol] | several | - | SLC7A8 and SLC3A2 | -
TRPPHELAT1tc: transport of L-Tryptophan into the cell and efflux of L-Phenylalanine out of the cell by LAT2 on the basolateral surfaces of kidney and intestine. | L-phenylalanine [cytosol] + L-tryptophan [extracellular space] => L-phenylalanine [extracellular space] + L-tryptophan [cytosol] | several | - | SLC7A8 and SLC3A2 | -
TYRPHELAT2tc: transport of L-Tyrosine into the cell and efflux of L-Phenylalanine out of the cell by LAT2 on the basolateral surfaces of kidney and intestine. | L-phenylalanine [cytosol] + L-tyrosine [extracellular space] => L-phenylalanine [extracellular space] + L-tyrosine [cytosol] | several | - | SLC7A8 and SLC3A2 | -
VALPHELAT2tc: transport of L-Valine into the cell and efflux of L-Phenylalanine out of the cell by LAT2 on the basolateral surfaces of kidney and intestine. | L-phenylalanine [cytosol] + L-valine [extracellular space] => L-phenylalanine [extracellular space] + L-valine [cytosol] | several | - | SLC7A8 and SLC3A2 | -
HISyLATthc: transport of Histidine by y+LAT1 or y+LAT2 with co-transporter of h in small intestine and kidney | L-argininium(1+) [cytosol] + H+ [extracellular space] + L-histidine [extracellular space] => H+ [cytosol] + L-argininium(1+) [extracellular space] + L-histidine [cytosol] | several | - | (SLC7A7 or SLC7A6) and (SLC3A2) | -
LEUyLAThtc: transport of Leucine by y+LAT1 or y+LAT2 with co-transporter of h in small intestine and kidney | L-argininium(1+) [cytosol] + H+ [extracellular space] + L-leucine [extracellular space] => H+ [cytosol] + L-leucine [cytosol] + L-argininium(1+) [extracellular space] | several | - | (SLC7A7 or SLC7A6) and (SLC3A2) | -
LEUyLATtc: transport of Leucine by y+LAT1 or y+LAT2 transporters in small intestine and kidney | Sodium [extracellular space] + L-argininium(1+) [cytosol] + L-leucine [extracellular space] => Sodium [cytosol] + L-leucine [cytosol] + L-argininium(1+) [extracellular space] | several | - | (SLC7A7 or SLC7A6) and (SLC3A2) | -
METyLATtc: transport of L-Methionine by y+LAT1 or y+LAT2 transporters in small intestine and kidney | Sodium [extracellular space] + L-argininium(1+) [cytosol] + L-methionine [extracellular space] => Sodium [cytosol] + L-argininium(1+) [extracellular space] + L-methionine [cytosol] | several | - | (SLC7A7 or SLC7A6) and (SLC3A2) | -
METyLATthc: transport of Methionine by y+LAT1 or y+LAT2 with co-transporter of h in small intestine and kidney | L-argininium(1+) [cytosol] + H+ [extracellular space] + L-methionine [extracellular space] => H+ [cytosol] + L-argininium(1+) [extracellular space] + L-methionine [cytosol] | several | - | (SLC7A7 or SLC7A6) and (SLC3A2) | -
GLNILELAT2tc: transport of L-Glutamine into the cell and efflux of L-Isoleucine out of the cell by LAT2 on the basolateral surfaces of kidney and intestine. | L-glutamine [extracellular space] + L-isoleucine [cytosol] => L-glutamine [cytosol] + L-isoleucine [extracellular space] | several | - | SLC7A8 and SLC3A2 | -
METILELAT2tc: transport of L-Methionine into the cell and efflux of L-Isoleucine out of the cell by LAT2 on the basolateral surfaces of kidney and intestine. | L-isoleucine [cytosol] + L-methionine [extracellular space] => L-isoleucine [extracellular space] + L-methionine [cytosol] | several | - | SLC7A8 and SLC3A2 | -
SERILELAT2tc: transport of L-Serine into the cell and efflux of L-Isoleucine out of the cell by LAT2 on the basolateral surfaces of kidney and intestine. | L-isoleucine [cytosol] + L-serine [extracellular space] => L-isoleucine [extracellular space] + L-serine [cytosol] | several | - | SLC7A8 and SLC3A2 | -
THRILELAT2tc: transport of L-Threonine into the cell and efflux of L-Isoleucine out of the cell by LAT2 on the basolateral surfaces of kidney and intestine. | L-isoleucine [cytosol] + L-threonine [extracellular space] => L-isoleucine [extracellular space] + L-threonine [cytosol] | several | - | SLC7A8 and SLC3A2 | -
TRPILELAT2tc: transport of L-Tryptophan into the cell and efflux of L-Isoleucine out of the cell by LAT2 on the basolateral surfaces of kidney and intestine. | L-isoleucine [cytosol] + L-tryptophan [extracellular space] => L-isoleucine [extracellular space] + L-tryptophan [cytosol] | several | - | SLC7A8 and SLC3A2 | -
TYRILELAT2tc: transport of L-Tyrosine into the cell and efflux of L-Isoleucine out of the cell by LAT2 on the basolateral surfaces of kidney and intestine. | L-isoleucine [cytosol] + L-tyrosine [extracellular space] => L-isoleucine [extracellular space] + L-tyrosine [cytosol] | several | - | SLC7A8 and SLC3A2 | -
VALILELAT2tc: transport of L-Valine into the cell and efflux of L-Isoleucine out of the cell by LAT2 on the basolateral surfaces of kidney and intestine. | L-isoleucine [cytosol] + L-valine [extracellular space] => L-isoleucine [extracellular space] + L-valine [cytosol] | several | - | SLC7A8 and SLC3A2 | -

Genes: SLC7A8, SLC3A2, SLC7A7, SLC7A6, SLC7A1, ABCA1